Gut microbiome atlas model msp_0133: Transport
Organism: Coprococcus sp. 2789STDY5608819 / [Clostridium] sp. CAG:264 (metagenomic species pangenome msp_0133)
170 reactions.
The model file names no subsystems; reactions are grouped by the subsystem or pathway that their identifiers have in BiGG, VMH, KEGG or MetaCyc, so a group may be only a fragment of its pathway.

1. cytochrome-c peroxidase (rxn13687), EC 1.11.1.5
   2 Cytochrome c2+ [cytosol] + 2 H+ [extracellular] + H2O2 [extracellular] → 2 Cytochrome c3+ [cytosol] + 2 H2O [extracellular]

2. t_Cl
   Cl- [boundary] ⇌ Cl- [cytosol]

3. t_Sulfate
   Sulfate [boundary] ⇌ Sulfate [cytosol]

4. t_Cu2+
   Cu2+ [boundary] ⇌ Cu2+ [cytosol]

5. t_Mg
   Mg [boundary] ⇌ Mg [cytosol]

6. t_Ca2+
   Ca2+ [boundary] ⇌ Ca2+ [cytosol]

7. t_NH3
   NH3 [boundary] ⇌ NH3 [cytosol]

8. t_H2O
   H2O [boundary] ⇌ H2O [cytosol]

9. t_Biomass
   Biomass [boundary] ⇌ Biomass [cytosol]

10. t_Butyrate
   Butyrate [boundary] ⇌ Butyrate [cytosol]

11. t_D-Lactate
   D-Lactate [boundary] ⇌ D-Lactate [cytosol]

12. t_Ethanol
   Ethanol [boundary] ⇌ Ethanol [cytosol]

13. t_Formate
   Formate [boundary] ⇌ Formate [cytosol]

14. t_H2
   H2 [boundary] ⇌ H2 [cytosol]

15. t_L-Lactate
   L-Lactate [boundary] ⇌ L-Lactate [cytosol]

16. t_Nitrite
   Nitrite [boundary] ⇌ Nitrite [cytosol]

17. t_Phosphate
   Phosphate [boundary] ⇌ Phosphate [cytosol]

18. t_Propionate
   Propionate [boundary] ⇌ Propionate [cytosol]

19. t_O2
   O2 [boundary] ⇌ O2 [cytosol]

20. t_D-Glucose
   D-Glucose [boundary] ⇌ D-Glucose [cytosol]

21. t_CO2
   CO2 [boundary] ⇌ CO2 [cytosol]

22. t_Acetate
   Acetate [boundary] ⇌ Acetate [cytosol]

23. t_Succinate
   Succinate [boundary] ⇌ Succinate [cytosol]

24. t_(S,S)-2,3-Butanediol
   (S,S)-2,3-Butanediol [boundary] ⇌ (S,S)-2,3-Butanediol [cytosol]

25. t_H2S
   H2S [boundary] ⇌ H2S [cytosol]

26. t_Fe2
   Fe2+ [boundary] ⇌ Fe2+ [cytosol]

27. t_fe3
   fe3 [boundary] ⇌ fe3 [cytosol]

28. t_Acetaldehyde
   Acetaldehyde [boundary] ⇌ Acetaldehyde [cytosol]

29. t_Adenosine
   Adenosine [boundary] ⇌ Adenosine [cytosol]

30. t_Allantoin
   Allantoin [boundary] ⇌ Allantoin [cytosol]

31. t_AMP
   AMP [boundary] ⇌ AMP [cytosol]

32. t_Amylotriose
   Amylotriose [boundary] ⇌ Amylotriose [cytosol]

33. t_BIOT
   BIOT [boundary] ⇌ BIOT [cytosol]

34. t_Choline
   Choline [boundary] ⇌ Choline [cytosol]

35. t_Cytidine
   Cytidine [boundary] ⇌ Cytidine [cytosol]

36. t_Cytosine
   Cytosine [boundary] ⇌ Cytosine [cytosol]

37. t_DAlanine
   D-Alanine [boundary] ⇌ D-Alanine [cytosol]

38. t_Deoxyadenosine
   Deoxyadenosine [boundary] ⇌ Deoxyadenosine [cytosol]

39. t_Deoxycytidine
   Deoxycytidine [boundary] ⇌ Deoxycytidine [cytosol]

40. t_Deoxyguanosine
   Deoxyguanosine [boundary] ⇌ Deoxyguanosine [cytosol]

41. t_Deoxyinosine
   Deoxyinosine [boundary] ⇌ Deoxyinosine [cytosol]

42. t_Deoxyuridine
   Deoxyuridine [boundary] ⇌ Deoxyuridine [cytosol]

43. t_DRibose
   D-Ribose [boundary] ⇌ D-Ribose [cytosol]

44. t_DSerine
   D-Serine [boundary] ⇌ D-Serine [cytosol]

45. t_GLUM
   GLUM [boundary] ⇌ GLUM [cytosol]

46. t_Glycerol
   Glycerol [boundary] ⇌ Glycerol [cytosol]

47. t_GSH
   GSH [boundary] ⇌ GSH [cytosol]

48. t_Guanine
   Guanine [boundary] ⇌ Guanine [cytosol]

49. t_H2S2O3
   H2S2O3 [boundary] ⇌ H2S2O3 [cytosol]

50. t_Heme
   Heme [boundary] ⇌ Heme [cytosol]

51. t_Homocysteine
   Homocysteine [boundary] ⇌ Homocysteine [cytosol]

52. t_HYXN
   HYXN [boundary] ⇌ HYXN [cytosol]

53. t_Inosine
   Inosine [boundary] ⇌ Inosine [cytosol]

54. t_LACT
   LACT [boundary] ⇌ LACT [cytosol]

55. t_LAlanine
   L-Alanine [boundary] ⇌ L-Alanine [cytosol]

56. t_LArabinose
   L-Arabinose [boundary] ⇌ L-Arabinose [cytosol]

57. t_LArginine
   L-Arginine [boundary] ⇌ L-Arginine [cytosol]

58. t_LAsparagine
   L-Asparagine [boundary] ⇌ L-Asparagine [cytosol]

59. t_LAspartate
   L-Aspartate [boundary] ⇌ L-Aspartate [cytosol]

60. t_LCysteine
   L-Cysteine [boundary] ⇌ L-Cysteine [cytosol]

61. t_LGlutamate
   L-Glutamate [boundary] ⇌ L-Glutamate [cytosol]

62. t_LGlutamine
   L-Glutamine [boundary] ⇌ L-Glutamine [cytosol]

63. t_LHistidine
   L-Histidine [boundary] ⇌ L-Histidine [cytosol]

64. t_LInositol
   L-Inositol [boundary] ⇌ L-Inositol [cytosol]

65. t_LIsoleucine
   L-Isoleucine [boundary] ⇌ L-Isoleucine [cytosol]

66. t_LLeucine
   L-Leucine [boundary] ⇌ L-Leucine [cytosol]

67. t_LLysine
   L-Lysine [boundary] ⇌ L-Lysine [cytosol]

68. t_LMethionine
   L-Methionine [boundary] ⇌ L-Methionine [cytosol]

69. t_LPhenylalanine
   L-Phenylalanine [boundary] ⇌ L-Phenylalanine [cytosol]

70. t_LThreonine
   L-Threonine [boundary] ⇌ L-Threonine [cytosol]

71. t_LTryptophan
   L-Tryptophan [boundary] ⇌ L-Tryptophan [cytosol]

72. t_LTyrosine
   L-Tyrosine [boundary] ⇌ L-Tyrosine [cytosol]

73. t_LValine
   L-Valine [boundary] ⇌ L-Valine [cytosol]

74. t_Maltose
   Maltose [boundary] ⇌ Maltose [cytosol]

75. t_Niacin
   Niacin [boundary] ⇌ Niacin [cytosol]

76. t_Ornithine
   Ornithine [boundary] ⇌ Ornithine [cytosol]

77. t_PPi
   PPi [boundary] ⇌ PPi [cytosol]

78. t_Pyridoxol
   Pyridoxol [boundary] ⇌ Pyridoxol [cytosol]

79. t_XAN
   XAN [boundary] ⇌ XAN [cytosol]

80. t_1,3Propanediol
   1,3-Propanediol [boundary] ⇌ 1,3-Propanediol [cytosol]

81. t_5Deoxyadenosine
   5'-Deoxyadenosine [boundary] ⇌ 5'-Deoxyadenosine [cytosol]

82. t_Acetoacetate
   Acetoacetate [boundary] ⇌ Acetoacetate [cytosol]

83. t_BET
   BET [boundary] ⇌ BET [cytosol]

84. t_Carnosine
   Carnosine [boundary] ⇌ Carnosine [cytosol]

85. t_Citrate
   Citrate [boundary] ⇌ Citrate [cytosol]

86. t_CysGly
   Cys-Gly [boundary] ⇌ Cys-Gly [cytosol]

87. t_Dulcose
   Dulcose [boundary] ⇌ Dulcose [cytosol]

88. t_Glycine
   Glycine [boundary] ⇌ Glycine [cytosol]

89. t_Glycolaldehyde
   Glycolaldehyde [boundary] ⇌ Glycolaldehyde [cytosol]

90. t_LProline
   L-Proline [boundary] ⇌ L-Proline [cytosol]

91. t_Maltohexaose
   Maltohexaose [boundary] ⇌ Maltohexaose [cytosol]

92. t_Methanol
   Methanol [boundary] ⇌ Methanol [cytosol]

93. t_NAcetylDglucosamine
   N-Acetyl-D-glucosamine [boundary] ⇌ N-Acetyl-D-glucosamine [cytosol]

94. t_PM
   PM [boundary] ⇌ PM [cytosol]

95. t_Putrescine
   Putrescine [boundary] ⇌ Putrescine [cytosol]

96. t_Pyridoxal
   Pyridoxal [boundary] ⇌ Pyridoxal [cytosol]

97. t_Riboflavin
   Riboflavin [boundary] ⇌ Riboflavin [cytosol]

98. t_Salicin
   Salicin [boundary] ⇌ Salicin [cytosol]

99. t_Sorbitol
   Sorbitol [boundary] ⇌ Sorbitol [cytosol]

100. t_Spermidine
   Spermidine [boundary] ⇌ Spermidine [cytosol]

101. t_Sucrose
   Sucrose [boundary] ⇌ Sucrose [cytosol]

102. t_Taurine
   Taurine [boundary] ⇌ Taurine [cytosol]

103. t_Thiamin
   Thiamin [boundary] ⇌ Thiamin [cytosol]

104. t_Thymidine
   Thymidine [boundary] ⇌ Thymidine [cytosol]

105. t_Thyminose
   Thyminose [boundary] ⇌ Thyminose [cytosol]

106. t_TRHL
   TRHL [boundary] ⇌ TRHL [cytosol]

107. t_Uracil
   Uracil [boundary] ⇌ Uracil [cytosol]

108. t_Uridine
   Uridine [boundary] ⇌ Uridine [cytosol]

109. t_Ursin
   Ursin [boundary] ⇌ Ursin [cytosol]

110. t_Mn2+
   Mn2+ [boundary] ⇌ Mn2+ [cytosol]

111. t_Formaldehyde
   Formaldehyde [boundary] ⇌ Formaldehyde [cytosol]

112. t_Fumarate
   Fumarate [boundary] ⇌ Fumarate [cytosol]

113. t_Adenine
   Adenine [boundary] ⇌ Adenine [cytosol]

114. t_Nicotinamide
   Nicotinamide [boundary] ⇌ Nicotinamide [cytosol]

115. t_4-Hydroxybenzoate
   4-Hydroxybenzoate [boundary] ⇌ 4-Hydroxybenzoate [cytosol]

116. t_Co2+
   Co2+ [boundary] ⇌ Co2+ [cytosol]

117. t_D-Glutamate
   D-Glutamate [boundary] ⇌ D-Glutamate [cytosol]

118. t_Nitrate
   Nitrate [boundary] ⇌ Nitrate [cytosol]

119. t_Chorismate
   Chorismate [boundary] ⇌ Chorismate [cytosol]

120. t_Folate
   Folate [boundary] ⇌ Folate [cytosol]

121. t_N-Acetyl-D-mannosamine
   N-Acetyl-D-mannosamine [boundary] ⇌ N-Acetyl-D-mannosamine [cytosol]

122. t_Siroheme
   Siroheme [boundary] ⇌ Siroheme [cytosol]

123. t_Menaquinone 7
   Menaquinone 7 [boundary] ⇌ Menaquinone 7 [cytosol]

124. NADH dehydrogenase (menaquinone-7 & 4 protons) (rxn13727), EC 1.6.5.3
   NADH [cytosol] + 5 H+ [cytosol] + Menaquinone 7 [cytosol] → NAD [cytosol] + mql7 [cytosol] + 4 H+ [extracellularC]

125. NADH dehydrogenase (Menaquinone 7 & 2 protons) (rxn12665)
   NADH [cytosol] + 3 H+ [cytosol] + Menaquinone 7 [cytosol] → NAD [cytosol] + mql7 [cytosol] + 2 H+ [extracellularC]

126. t_2-Demethylmenaquinone 8
   2-Demethylmenaquinone 8 [boundary] ⇌ 2-Demethylmenaquinone 8 [cytosol]

127. NADH dehydrogenase (demethylmenaquinone-8 & 3 protons) (periplasm) (rxn08974), EC 1.6.5.3
   NADH [cytosol] + 2-Demethylmenaquinone 8 [cytosol] + H+ [extracellularC] → NAD [cytosol] + 2-Demethylmenaquinol 8 [cytosol]

128. NADH dehydrogenase (demethylmenaquinone-8 & 2.8 protons) (rxn10124), EC 1.6.5.3
   NADH [cytosol] + 3.8 H+ [cytosol] + 2-Demethylmenaquinone 8 [cytosol] → NAD [cytosol] + 2-Demethylmenaquinol 8 [cytosol] + 2.8 H+ [extracellularC]

129. t_Menaquinone 8
   Menaquinone 8 [boundary] ⇌ Menaquinone 8 [cytosol]

130. NADH dehydrogenase (menaquinone-8 & 3 protons) (periplasm) (rxn08973), EC 1.6.5.3
   NADH [cytosol] + 4 H+ [cytosol] + Menaquinone 8 [cytosol] → NAD [cytosol] + Menaquinol 8 [cytosol] + 3 H+ [extracellularC]

131. NADH dehydrogenase (menaquinone-8 & 2 protons) (rxn10123), EC 1.6.5.3
   NADH [cytosol] + 3 H+ [cytosol] + Menaquinone 8 [cytosol] → NAD [cytosol] + Menaquinol 8 [cytosol] + 2 H+ [extracellularC]

132. t_Ubiquinone-8
   Ubiquinone-8 [boundary] ⇌ Ubiquinone-8 [cytosol]

133. t_2-Oxobutyrate
   2-Oxobutyrate [boundary] ⇌ 2-Oxobutyrate [cytosol]

134. t_3MOP
   3MOP [boundary] ⇌ 3MOP [cytosol]

135. t_ABEE
   ABEE [boundary] ⇌ ABEE [cytosol]

136. t_Neu5Ac
   Neu5Ac [boundary] ⇌ Neu5Ac [cytosol]

137. t_Glycerol-3-phosphate
   Glycerol-3-phosphate [boundary] ⇌ Glycerol-3-phosphate [cytosol]

138. t_H+
   H+ [boundary] ⇌ H+ [cytosol]

139. t_indol
   indol [boundary] ⇌ indol [cytosol]

140. t_Nicotinamide ribonucleotide
   Nicotinamide ribonucleotide [boundary] ⇌ Nicotinamide ribonucleotide [cytosol]

141. t_PAN
   PAN [boundary] ⇌ PAN [cytosol]

142. t_Pyridoxal phosphate
   Pyridoxal phosphate [boundary] ⇌ Pyridoxal phosphate [cytosol]

143. t_Zn2+
   Zn2+ [boundary] ⇌ Zn2+ [cytosol]

144. t_1,2-Diacyl-sn-glycerol dioctadecanoyl
   1,2-Diacyl-sn-glycerol dioctadecanoyl [boundary] ⇌ 1,2-Diacyl-sn-glycerol dioctadecanoyl [cytosol]

145. t_meso-2,6-Diaminopimelate
   meso-2,6-Diaminopimelate [boundary] ⇌ meso-2,6-Diaminopimelate [cytosol]

146. t_L-Serine
   L-Serine [boundary] ⇌ L-Serine [cytosol]

147. t_D-Fructose
   D-Fructose [boundary] ⇌ D-Fructose [cytosol]

148. t_D-Mannose
   D-Mannose [boundary] ⇌ D-Mannose [cytosol]

149. t_Arachidonate
   Arachidonate [boundary] ⇌ Arachidonate [cytosol]

150. t_L-Rhamnose
   L-Rhamnose [boundary] ⇌ L-Rhamnose [cytosol]

151. t_beta D-Galactose
   beta D-Galactose [boundary] ⇌ beta D-Galactose [cytosol]

152. t_L-Fucose
   L-Fucose [boundary] ⇌ L-Fucose [cytosol]

153. t_Arabinan
   Arabinan [boundary] ⇌ Arabinan [cytosol]

154. t_Starch
   Starch [boundary] ⇌ Starch [cytosol]

155. t_octanoate
   octanoate [boundary] ⇌ octanoate [cytosol]

156. t_Melibiose
   Melibiose [boundary] ⇌ Melibiose [cytosol]

157. t_Linolenate
   Linolenate [boundary] ⇌ Linolenate [cytosol]

158. t_Amylose
   Amylose [boundary] ⇌ Amylose [cytosol]

159. t_Linoleate
   Linoleate [boundary] ⇌ Linoleate [cytosol]

160. t_Raffinose_Melitose
   Melitose [boundary] ⇌ Melitose [cytosol]

161. t_Isovaleric_acid
   Isovaleric acid [boundary] ⇌ Isovaleric acid [cytosol]

162. t_H2O2
   H2O2 [boundary] ⇌ H2O2 [cytosol]

163. t_Nitric_oxide
   NO [boundary] ⇌ NO [cytosol]

164. NADH dehydrogenase (ubiquinone-8 & 3 protons) (periplasm) (rxn08972), EC 1.6.5.3
   NADH [cytosol] + 4 H+ [cytosol] + Ubiquinone-8 [cytosol] → NAD [cytosol] + Ubiquinol-8 [cytosol] + 3 H+ [extracellularC]

165. NADH:ubiquinone oxidoreductase (rxn06111), EC 1.6.5.3, 1.6.99.3
   QH2 [cytosol] → Q [cytosol] + 2 H+ [extracellularC]

166. NADH dehydrogenase (ubiquinone-8 & 4 protons) (rxn13726), EC 1.6.5.3
   NADH [cytosol] + 5 H+ [cytosol] + Ubiquinone-8 [cytosol] → NAD [cytosol] + Ubiquinol-8 [cytosol] + 4 H+ [extracellularC]

167. NADH dehydrogenase (methylmenaquinone-7 & 4 protons) (rxn13729), EC 1.6.5.3
   NADH [cytosol] + 5 H+ [cytosol] + methylmenaquinone 7 [cytosol] → NAD [cytosol] + methymenaquinol 7 [cytosol] + 4 H+ [extracellularC]

168. NADH dehydrogenase (ubiquinone-8 & 3.5 protons) (rxn10122), EC 1.6.5.3
   NADH [cytosol] + 4.5 H+ [cytosol] + Ubiquinone-8 [cytosol] → NAD [cytosol] + Ubiquinol-8 [cytosol] + 3.5 H+ [extracellularC]

169. t_Sulfite
   Sulfite [boundary] ⇌ Sulfite [cytosol]

170. t_Nitrogen
   N2 [boundary] ⇌ N2 [cytosol]